Lactobacillus paracasei strain 525_LPAR (Tjmoutinho/Lactobacillus): Terpenoid backbone biosynthesis
Organism: Lacticaseibacillus paracasei
9 reactions and 10 genes.
The model file names no subsystems; reactions are grouped by the subsystem or pathway that their identifiers have in BiGG, VMH, KEGG or MetaCyc, so a group may be only a fragment of its pathway.

- ATP + Mevalonic acid <-> ADP + H+ + 5-phosphomevalonate in the cytosol. ATP:(R)-mevalonate 5-phosphotransferase (EC 2.7.1.36), encoded by 1597_._26_._peg_._811.
- ATP + H+ + 5-phosphomevalonate <-> ADP + 5-diphosphomevalonate in the cytosol. ATP:(R)-5-phosphomevalonate phosphotransferase (EC 2.7.4.2), encoded by 1597_._26_._peg_._882.
- ATP + 5-diphosphomevalonate -> ADP + Phosphate + CO2 + Isopentenyldiphosphate in the cytosol. ATP:(R)-5-diphosphomevalonate carboxy-lyase (adding ATP; isopentenyl-diphosphate-forming) (EC 4.1.1.33), encoded by 1597_._26_._peg_._812.
- Isopentenyldiphosphate + Farnesyldiphosphate -> PPi + H+ + Geranylgeranyl diphosphate in the cytosol. trans,trans-Farnesyl-diphosphate:isopentenyl-diphosphate farnesyltranstransferase (EC 2.5.1.29), encoded by (1597_._26_._peg_._2514 or 1597_._26_._peg_._345) or 1597_._26_._peg_._2513.
- Isopentenyldiphosphate <-> DMAPP in the cytosol. Isopentenyl-diphosphate delta3-delta2-isomerase (EC 5.3.3.2), encoded by 1597_._26_._peg_._813.
- Isopentenyldiphosphate + DMAPP -> PPi + H+ + Geranyldiphosphate in the cytosol. Dimethylallyl-diphosphate:isopentenyl-diphosphate (EC 2.5.1.1), encoded by 1597_._26_._peg_._2854.
- Isopentenyldiphosphate + Geranyldiphosphate -> PPi + H+ + Farnesyldiphosphate in the cytosol. Geranyl-diphosphate:isopentenyl-diphosphate geranyltrans-transferase (EC 2.5.1.10), encoded by 1597_._26_._peg_._2854 or 1597_._26_._peg_._2854.
- 8 Isopentenyldiphosphate + Farnesyldiphosphate <-> 8 PPi + 8 H+ + Bactoprenyl diphosphate in the cytosol. Undecaprenyl diphosphate synthase (EC 2.5.1.31), encoded by 1597_._26_._peg_._1982.
- 2 NAD + CoA + Mevalonic acid <-> 2 NADH + 2 H+ + HMG-CoA in the cytosol. (R)-Mevalonate:NAD+ oxidoreductase (CoA-acetylating) (EC 1.1.1.88), encoded by 1597_._26_._peg_._1121.